Metabolic pathways - Actinomyces sp. oral taxon 414 (part 2 of 5)
KEGG pathway acq01100
Organism: Actinomyces sp. oral taxon 414 (Prokaryotes > Bacteria > Actinomycetota > Actinomyces)
Genes are placed on KEGG's reference pathway by orthology. The organism may not use every step.

dTDP-L-Rha biosynthesis, Glc-1P => dTDP-L-Rha (module M00793, complete in this genome)
(4) dTDP-4-dehydro-beta-L-rhamnose <=> dTDP-L-rhamnose. dTDP-L-rhamnose + NADP+ <=> dTDP-4-dehydro-beta-L-rhamnose + NADPH + H+ (R02777, EC 1.1.1.133). Catalysed by dTDP-4-dehydrorhamnose 3,5-epimerase/reductase: AM609_10000.

Lipoic acid biosynthesis, plants and bacteria, octanoyl-ACP => dihydrolipoyl-E2/H (module M00881, complete in this genome)
(1) Octanoyl-[acp] <=> [Lipoyl-carrier protein E2]-N6-octanoyl-L-lysine. Octanoyl-[acp] + Lipoyl-carrier protein E2 <=> [Lipoyl-carrier protein E2]-N6-octanoyl-L-lysine + Acyl-carrier protein (R12427, EC 2.3.1.181). Catalysed by lipoyl(octanoyl) transferase: AM609_07330.
(2) [Lipoyl-carrier protein E2]-N6-octanoyl-L-lysine <=> Enzyme N6-(dihydrolipoyl)lysine. [Lipoyl-carrier protein E2]-N6-octanoyl-L-lysine + [Fe-S] cluster scaffold protein carrying a [4Fe-4S]2+ cluster + 2 S-Adenosyl-L-methionine + 2 Reduced [2Fe-2S] ferredoxin + 8 H+ <=> Enzyme N6-(dihydrolipoyl)lysine + [Fe-S] cluster scaffold protein + 2 Hydrogen sulfide + 4 Fe2+ + 2 L-Methionine + 2 5'-Deoxyadenosine + 2 Oxidized [2Fe-2S] ferredoxin (R12423, EC 2.8.1.8). Catalysed by lipoyl synthase: AM609_07335.
(3) From the substrate of step 1: Octanoyl-[acp] <=> [Glycine cleavage system H]-N6-octanoyl-L-lysine. Octanoyl-[acp] + Glycine cleavage system H <=> [Glycine cleavage system H]-N6-octanoyl-L-lysine + Acyl-carrier protein (R12428, EC 2.3.1.181). Catalysed by lipoyl(octanoyl) transferase: AM609_07330.
(4) [Glycine cleavage system H]-N6-octanoyl-L-lysine <=> Dihydrolipoylprotein. [Glycine cleavage system H]-N6-octanoyl-L-lysine + [Fe-S] cluster scaffold protein carrying a [4Fe-4S]2+ cluster + 2 S-Adenosyl-L-methionine + 2 Reduced [2Fe-2S] ferredoxin + 8 H+ <=> Dihydrolipoylprotein + [Fe-S] cluster scaffold protein + 2 Hydrogen sulfide + 4 Fe2+ + 2 L-Methionine + 2 5'-Deoxyadenosine + 2 Oxidized [2Fe-2S] ferredoxin (R12424, EC 2.8.1.8). Catalysed by lipoyl synthase: AM609_07335.

Serine biosynthesis, glycerate-3P => serine (module M00020, complete in this genome)
(1) 3-Phospho-D-glycerate <=> 3-Phosphonooxypyruvate. 3-Phospho-D-glycerate + NAD+ <=> 3-Phosphonooxypyruvate + NADH + H+ (R01513, EC 1.1.1.95). Catalysed by D-3-phosphoglycerate dehydrogenase / 2-oxoglutarate reductase: AM609_14395.
(2) 3-Phosphonooxypyruvate <=> O-Phospho-L-serine. O-Phospho-L-serine + 2-Oxoglutarate <=> 3-Phosphonooxypyruvate + L-Glutamate (R04173, EC 2.6.1.52). Catalysed by phosphoserine aminotransferase: AM609_14390.
(3) O-Phospho-L-serine <=> L-Serine. O-Phospho-L-serine + H2O <=> L-Serine + Orthophosphate (R00582, EC 3.1.3.3). Catalysed by phosphoserine phosphatase: AM609_05425.

Proline biosynthesis, glutamate => proline (module M00015, complete in this genome)
(1) L-Glutamate <=> L-Glutamyl 5-phosphate. ATP + L-Glutamate <=> ADP + L-Glutamyl 5-phosphate (R00239, EC 2.7.2.11). Catalysed by glutamate 5-kinase: AM609_04795.
(2) L-Glutamyl 5-phosphate <=> L-Glutamate 5-semialdehyde. L-Glutamate 5-semialdehyde + Orthophosphate + NADP+ <=> L-Glutamyl 5-phosphate + NADPH + H+ (R03313, EC 1.2.1.41). Catalysed by glutamate-5-semialdehyde dehydrogenase: AM609_04850.
(3) L-Glutamate 5-semialdehyde <=> (S)-1-Pyrroline-5-carboxylate. L-Glutamate 5-semialdehyde <=> (S)-1-Pyrroline-5-carboxylate + H2O (R03314). Non-enzymatic.
(4) (S)-1-Pyrroline-5-carboxylate <=> L-Proline. L-Proline + NADP+ <=> (S)-1-Pyrroline-5-carboxylate + NADPH + H+ (R01251, EC 1.5.1.2). Catalysed by pyrroline-5-carboxylate reductase: AM609_08510.

Arginine biosynthesis, ornithine => arginine (module M00844, complete in this genome)
(1) Carbamoyl phosphate + L-Ornithine <=> L-Citrulline. Carbamoyl phosphate + L-Ornithine <=> Orthophosphate + L-Citrulline (R01398, EC 2.1.3.3). Catalysed by ornithine carbamoyltransferase: AM609_10560.
(2) L-Citrulline + L-Aspartate <=> N-(L-Arginino)succinate. ATP + L-Citrulline + L-Aspartate <=> AMP + Diphosphate + N-(L-Arginino)succinate (R01954, EC 6.3.4.5). Catalysed by argininosuccinate synthase: AM609_07885.
(3) N-(L-Arginino)succinate <=> L-Arginine + Fumarate. N-(L-Arginino)succinate <=> Fumarate + L-Arginine (R01086, EC 4.3.2.1). Catalysed by argininosuccinate lyase: AM609_07870.

GDP-Man biosynthesis, Fru-6P => GDP-Man (module M01000, complete in this genome)
(1) D-Fructose 6-phosphate <=> D-Mannose 6-phosphate. D-Mannose 6-phosphate <=> D-Fructose 6-phosphate (R00772, EC 5.3.1.8). Catalysed by mannose-6-phosphate isomerase: AM609_09990.
(2) D-Mannose 6-phosphate <=> D-Mannose 1-phosphate (R01818, EC 5.4.2.8). Catalysed by phosphomannomutase: AM609_02920.
(3) D-Mannose 1-phosphate <=> GDP-mannose. GTP + D-Mannose 1-phosphate <=> Diphosphate + GDP-mannose (R00885, EC 2.7.7.13). Catalysed by mannose-1-phosphate guanylyltransferase: AM609_02860.

Cysteine biosynthesis, serine => cysteine (module M00021, complete in this genome)
(1) L-Serine <=> O-Acetyl-L-serine. L-Serine + Acetyl-CoA <=> O-Acetyl-L-serine + CoA (R00586, EC 2.3.1.30). Catalysed by serine O-acetyltransferase: AM609_08750.
(2) O-Acetyl-L-serine + Hydrogen sulfide <=> L-Cysteine. O-Acetyl-L-serine + Hydrogen sulfide <=> L-Cysteine + Acetate (R00897, EC 2.5.1.47). Catalysed by cysteine synthase: AM609_08745.

Phosphate acetyltransferase-acetate kinase pathway, acetyl-CoA => acetate (module M00579, complete in this genome)
(1) Acetyl-CoA <=> Acetyl phosphate. Acetyl-CoA + Orthophosphate <=> CoA + Acetyl phosphate (R00230, EC 2.3.1.8). Catalysed by phosphate acetyltransferase: AM609_02300.
(2) Acetyl phosphate <=> Acetate. ATP + Acetate <=> ADP + Acetyl phosphate (R00315, EC 2.7.2.1). Catalysed by acetate kinase: AM609_02295.

Proline degradation, proline => glutamate (module M00970, complete in this genome)
(1) L-Proline <=> (S)-1-Pyrroline-5-carboxylate. L-Proline + Quinone <=> (S)-1-Pyrroline-5-carboxylate + Hydroquinone (R01253, EC 1.5.5.2). Catalysed by RHH-type transcriptional regulator, proline utilization regulon repressor / proline dehydrogenase / delta 1-pyrroline-5-carboxylate dehydrogenase: AM609_05330.
(2) (S)-1-Pyrroline-5-carboxylate <=> L-Glutamate 5-semialdehyde. L-Glutamate 5-semialdehyde <=> (S)-1-Pyrroline-5-carboxylate + H2O (R03314). Non-enzymatic.
(3) L-Glutamate 5-semialdehyde <=> L-Glutamate. L-Glutamate 5-semialdehyde + NADP+ + H2O <=> L-Glutamate + NADPH + H+ (R13148, EC 1.2.1.88). Catalysed by RHH-type transcriptional regulator, proline utilization regulon repressor / proline dehydrogenase / delta 1-pyrroline-5-carboxylate dehydrogenase: AM609_05330.

UDP-Galf biosynthesis, UDP-Glc => UDP-Galf (module M01004, complete in this genome)
(1) UDP-glucose <=> UDP-alpha-D-galactose (R00291, EC 5.1.3.2). Catalysed by UDP-glucose 4-epimerase: AM609_10190.
(2) UDP-alpha-D-galactose <=> UDP-alpha-D-galactofuranose (R00505, EC 5.4.99.9). Catalysed by UDP-galactopyranose mutase: AM609_05180.

Citrate cycle (TCA cycle, Krebs cycle) (module M00009, partly present)
(1) Acetyl-CoA + Oxaloacetate <=> Citrate. Reaction R00351. No gene is listed for this step.
(2) Citrate <=> Isocitrate. Citrate <=> cis-Aconitate + H2O (R01325, EC 4.2.1.3). Catalysed by aconitate hydratase A / 2-methylisocitrate dehydratase: acnA (AM609_05655). Then: Isocitrate <=> cis-Aconitate + H2O (R01900, EC 4.2.1.3). Catalysed by aconitate hydratase A / 2-methylisocitrate dehydratase: acnA. Alternatively: Citrate <=> Isocitrate (R01324, EC 4.2.1.3). Catalysed by aconitate hydratase A / 2-methylisocitrate dehydratase: acnA.
(3) Isocitrate <=> 2-Oxoglutarate. Isocitrate + NADP+ <=> Oxalosuccinate + NADPH + H+ (R01899, EC 1.1.1.42). Catalysed by isocitrate dehydrogenase: AM609_09660. Then: Oxalosuccinate <=> 2-Oxoglutarate + CO2 (R00268, EC 1.1.1.42). Catalysed by isocitrate dehydrogenase: AM609_09660. Alternatively: Isocitrate + NADP+ <=> 2-Oxoglutarate + CO2 + NADPH + H+ (R00267, EC 1.1.1.42). Catalysed by isocitrate dehydrogenase: AM609_09660.
(4) 2-Oxoglutarate + Enzyme N6-(lipoyl)lysine => [Dihydrolipoyllysine-residue succinyltransferase] S-succinyldihydrolipoyllysine. Reaction R00621 (kgd), as in step 1 of module M00011. Then: Reaction R03316 (kgd), as in step 1 of module M00011. Alternatively: Reaction R01700 (kgd), as in step 1 of module M00011.
(5) [Dihydrolipoyllysine-residue succinyltransferase] S-succinyldihydrolipoyllysine => Succinyl-CoA + Enzyme N6-(dihydrolipoyl)lysine. Reaction R02570 (kgd), as in step 2 of module M00011.
(6) Enzyme N6-(dihydrolipoyl)lysine <=> Enzyme N6-(lipoyl)lysine. Reaction R07618 (AM609_07300), as in step 3 of module M00011.
(7) Succinyl-CoA <=> Succinate. Reaction R00405 (AM609_09200, AM609_09205), as in step 4 of module M00011.
(8) Succinate <=> Fumarate. Reaction R02164 (sdhA, AM609_02225, AM609_10670, AM609_10660), as in step 5 of module M00011.
(9) Fumarate <=> (S)-Malate. Reaction R01082 (fumC), as in step 6 of module M00011.
(10) (S)-Malate <=> Oxaloacetate. Reaction R00342 (AM609_09175), as in step 7 of module M00011.

De novo purine biosynthesis, PRPP + glutamine => IMP (module M00048, partly present)
(1) 5-Phospho-alpha-D-ribose 1-diphosphate + L-Glutamine <=> 5-Phosphoribosylamine. 5-Phosphoribosylamine + Diphosphate + L-Glutamate <=> L-Glutamine + 5-Phospho-alpha-D-ribose 1-diphosphate + H2O (R01072, EC 2.4.2.14). Catalysed by amidophosphoribosyltransferase: AM609_01215.
(2) 5-Phosphoribosylamine <=> 5'-Phosphoribosylglycinamide. ATP + 5-Phosphoribosylamine + Glycine <=> ADP + Orthophosphate + 5'-Phosphoribosylglycinamide (R04144, EC 6.3.4.13). Catalysed by phosphoribosylamine---glycine ligase: AM609_01065.
(3) 5'-Phosphoribosylglycinamide <=> 5'-Phosphoribosyl-N-formylglycinamide. Formate + ATP + 5'-Phosphoribosylglycinamide <=> ADP + Orthophosphate + 5'-Phosphoribosyl-N-formylglycinamide (R06974, EC 6.3.1.21). Catalysed by phosphoribosylglycinamide formyltransferase 2: AM609_06015.
(4) 5'-Phosphoribosyl-N-formylglycinamide <=> 2-(Formamido)-N1-(5'-phosphoribosyl)acetamidine. ATP + 5'-Phosphoribosyl-N-formylglycinamide + L-Glutamine + H2O <=> ADP + Orthophosphate + 2-(Formamido)-N1-(5'-phosphoribosyl)acetamidine + L-Glutamate (R04463, EC 6.3.5.3). Catalysed by phosphoribosylformylglycinamidine synthase subunit PurS: AM609_01075; phosphoribosylformylglycinamidine synthase subunit PurQ / glutaminase: AM609_01080; phosphoribosylformylglycinamidine synthase subunit PurL: AM609_01095.
(5) 2-(Formamido)-N1-(5'-phosphoribosyl)acetamidine <=> Aminoimidazole ribotide. ATP + 2-(Formamido)-N1-(5'-phosphoribosyl)acetamidine <=> ADP + Orthophosphate + Aminoimidazole ribotide (R04208, EC 6.3.3.1). Catalysed by phosphoribosylformylglycinamidine cyclo-ligase: AM609_01220.
(6) Aminoimidazole ribotide <=> 5-Carboxyamino-1-(5-phospho-D-ribosyl)imidazole. Reaction R07404. No gene is listed for this step.
(7) 5-Carboxyamino-1-(5-phospho-D-ribosyl)imidazole <=> 1-(5-Phospho-D-ribosyl)-5-amino-4-imidazolecarboxylate (R07405, EC 5.4.99.18). Catalysed by 5-(carboxyamino)imidazole ribonucleotide mutase: AM609_10195.
(8) 1-(5-Phospho-D-ribosyl)-5-amino-4-imidazolecarboxylate <=> 1-(5'-Phosphoribosyl)-5-amino-4-(N-succinocarboxamide)-imidazole. ATP + 1-(5-Phospho-D-ribosyl)-5-amino-4-imidazolecarboxylate + L-Aspartate <=> ADP + Orthophosphate + 1-(5'-Phosphoribosyl)-5-amino-4-(N-succinocarboxamide)-imidazole (R04591, EC 6.3.2.6). Catalysed by phosphoribosylaminoimidazole-succinocarboxamide synthase: AM609_01070.
(9) 1-(5'-Phosphoribosyl)-5-amino-4-(N-succinocarboxamide)-imidazole <=> 1-(5'-Phosphoribosyl)-5-amino-4-imidazolecarboxamide. 1-(5'-Phosphoribosyl)-5-amino-4-(N-succinocarboxamide)-imidazole <=> Fumarate + 1-(5'-Phosphoribosyl)-5-amino-4-imidazolecarboxamide (R04559, EC 4.3.2.2). Catalysed by adenylosuccinate lyase: AM609_13410.
(10) 1-(5'-Phosphoribosyl)-5-amino-4-imidazolecarboxamide <=> 1-(5'-Phosphoribosyl)-5-formamido-4-imidazolecarboxamide. 10-Formyltetrahydrofolate + 1-(5'-Phosphoribosyl)-5-amino-4-imidazolecarboxamide <=> Tetrahydrofolate + 1-(5'-Phosphoribosyl)-5-formamido-4-imidazolecarboxamide (R04560, EC 2.1.2.3). Catalysed by phosphoribosylaminoimidazolecarboxamide formyltransferase / IMP cyclohydrolase: purH (AM609_09190).
(11) 1-(5'-Phosphoribosyl)-5-formamido-4-imidazolecarboxamide <=> IMP. IMP + H2O <=> 1-(5'-Phosphoribosyl)-5-formamido-4-imidazolecarboxamide (R01127, EC 3.5.4.10). Catalysed by phosphoribosylaminoimidazolecarboxamide formyltransferase / IMP cyclohydrolase: purH.

Pentose phosphate pathway (Pentose phosphate cycle) (module M00004, partly present)
(1) beta-D-Glucose 6-phosphate <=> D-Glucono-1,5-lactone 6-phosphate. beta-D-Glucose 6-phosphate + NADP+ <=> D-Glucono-1,5-lactone 6-phosphate + NADPH + H+ (R02736, EC 1.1.1.363, 1.1.1.49). Catalysed by glucose-6-phosphate 1-dehydrogenase: AM609_06535. Alternatively: beta-D-Glucose 6-phosphate + NAD+ <=> D-Glucono-1,5-lactone 6-phosphate + NADH + H+ (R10907, EC 1.1.1.363). Catalysed by glucose-6-phosphate 1-dehydrogenase: AM609_06535.
(2) D-Glucono-1,5-lactone 6-phosphate <=> 6-Phospho-D-gluconate. Reaction R02035. No gene is listed for this step.
(3) 6-Phospho-D-gluconate <=> D-Ribulose 5-phosphate. 6-Phospho-D-gluconate + NADP+ <=> D-Ribulose 5-phosphate + CO2 + NADPH + H+ (R01528, EC 1.1.1.44). Catalysed by 6-phosphogluconate dehydrogenase: AM609_06540. Alternatively: 6-Phospho-D-gluconate + NAD+ <=> D-Ribulose 5-phosphate + CO2 + NADH + H+ (R10221, EC 1.1.1.343). Catalysed by 6-phosphogluconate dehydrogenase: AM609_06540.
(4) D-Ribulose 5-phosphate <=> D-Xylulose 5-phosphate (R01529, EC 5.1.3.1). Catalysed by ribulose-phosphate 3-epimerase: AM609_06825.
(5) From the product of step 3: D-Ribulose 5-phosphate <=> D-Ribose 5-phosphate. D-Ribose 5-phosphate <=> D-Ribulose 5-phosphate (R01056, EC 5.3.1.6). Catalysed by ribose 5-phosphate isomerase B: AM609_03205, AM609_10910.
(6) D-Ribose 5-phosphate + D-Xylulose 5-phosphate <=> Sedoheptulose 7-phosphate + D-Glyceraldehyde 3-phosphate. Sedoheptulose 7-phosphate + D-Glyceraldehyde 3-phosphate <=> D-Ribose 5-phosphate + D-Xylulose 5-phosphate (R01641, EC 2.2.1.1). Catalysed by transketolase: AM609_01590.
(7) Sedoheptulose 7-phosphate + D-Glyceraldehyde 3-phosphate <=> D-Erythrose 4-phosphate + D-Fructose 6-phosphate. Reaction R08575. No gene is listed for this step.
(8) D-Erythrose 4-phosphate + D-Xylulose 5-phosphate <=> D-Fructose 6-phosphate + D-Glyceraldehyde 3-phosphate. D-Fructose 6-phosphate + D-Glyceraldehyde 3-phosphate <=> D-Erythrose 4-phosphate + D-Xylulose 5-phosphate (R01067, EC 2.2.1.1). Catalysed by transketolase: AM609_01590.
(9) D-Fructose 6-phosphate <=> alpha-D-Glucose 6-phosphate. Reaction R13199 (AM609_06110), as in step 2 of module M00001.
(10) alpha-D-Glucose 6-phosphate <=> beta-D-Glucose 6-phosphate (R02739, EC 5.1.3.15, 5.3.1.9). Catalysed by glucose-6-phosphate 1-epimerase: AM609_05745; glucose-6-phosphate isomerase: AM609_06110.

Tetrahydrofolate biosynthesis, GTP => THF (module M00126, partly present)
(1) GTP <=> Formamidopyrimidine nucleoside triphosphate. GTP + H2O <=> Formamidopyrimidine nucleoside triphosphate (R00428, EC 3.5.4.16). Catalysed by GTP cyclohydrolase IA: AM609_11455.
(2) Formamidopyrimidine nucleoside triphosphate <=> 2,5-Diaminopyrimidine nucleoside triphosphate. Formamidopyrimidine nucleoside triphosphate + H2O <=> 2,5-Diaminopyrimidine nucleoside triphosphate + Formate (R05046, EC 3.5.4.16). Catalysed by GTP cyclohydrolase IA: AM609_11455.
(3) 2,5-Diaminopyrimidine nucleoside triphosphate <=> 2,5-Diamino-6-(5'-triphosphoryl-3',4'-trihydroxy-2'-oxopentyl)-amino-4-oxopyrimidine (R05048, EC 3.5.4.16). Catalysed by GTP cyclohydrolase IA: AM609_11455.
(4) 2,5-Diamino-6-(5'-triphosphoryl-3',4'-trihydroxy-2'-oxopentyl)-amino-4-oxopyrimidine <=> 7,8-Dihydroneopterin 3'-triphosphate. 7,8-Dihydroneopterin 3'-triphosphate + H2O <=> 2,5-Diamino-6-(5'-triphosphoryl-3',4'-trihydroxy-2'-oxopentyl)-amino-4-oxopyrimidine (R04639, EC 3.5.4.16). Catalysed by GTP cyclohydrolase IA: AM609_11455.
(5) 7,8-Dihydroneopterin 3'-triphosphate <=> Dihydroneopterin phosphate. Reaction R04638. No gene is listed for this step.
(6) Dihydroneopterin phosphate <=> 7,8-Dihydroneopterin. Reaction R04621. No gene is listed for this step.
(7) 7,8-Dihydroneopterin <=> 6-(Hydroxymethyl)-7,8-dihydropterin. Reaction R03504. No gene is listed for this step.
(8) 6-(Hydroxymethyl)-7,8-dihydropterin <=> 6-Hydroxymethyl-7,8-dihydropterin diphosphate. Reaction R03503. No gene is listed for this step.
(9) From the product of step 7: 6-(Hydroxymethyl)-7,8-dihydropterin <=> Dihydropteroate. 6-(Hydroxymethyl)-7,8-dihydropterin + 4-Aminobenzoate <=> Dihydropteroate + H2O (R03066, EC 2.5.1.15). Catalysed by dihydropteroate synthase: AM609_01295.
(10) From the product of step 8: 6-Hydroxymethyl-7,8-dihydropterin diphosphate <=> Dihydropteroate. 6-Hydroxymethyl-7,8-dihydropterin diphosphate + 4-Aminobenzoate <=> Diphosphate + Dihydropteroate (R03067, EC 2.5.1.15). Catalysed by dihydropteroate synthase: AM609_01295.
(11) Dihydropteroate <=> Dihydrofolate. ATP + Dihydropteroate + L-Glutamate <=> ADP + Orthophosphate + Dihydrofolate (R02237, EC 6.3.2.12, 6.3.2.17). Catalysed by dihydrofolate synthase / folylpolyglutamate synthase: AM609_08295.
(12) Dihydrofolate <=> Tetrahydrofolate. Tetrahydrofolate + NAD+ <=> Dihydrofolate + NADH + H+ (R00936, EC 1.5.1.3). Catalysed by dihydrofolate reductase: AM609_08800. Alternatively: Tetrahydrofolate + NADP+ <=> Dihydrofolate + NADPH + H+ (R00939, EC 1.5.1.3). Catalysed by dihydrofolate reductase: AM609_08800.

Histidine biosynthesis, PRPP => histidine (module M00026, partly present)
(1) 5-Phospho-alpha-D-ribose 1-diphosphate <=> 1-(5-Phospho-D-ribosyl)-ATP. 1-(5-Phospho-D-ribosyl)-ATP + Diphosphate <=> ATP + 5-Phospho-alpha-D-ribose 1-diphosphate (R01071, EC 2.4.2.17). Catalysed by ATP phosphoribosyltransferase: AM609_06730.
(2) 1-(5-Phospho-D-ribosyl)-ATP <=> Phosphoribosyl-AMP. 1-(5-Phospho-D-ribosyl)-ATP + H2O <=> Phosphoribosyl-AMP + Diphosphate (R04035, EC 3.6.1.31). Catalysed by phosphoribosyl-ATP pyrophosphohydrolase: hisE (AM609_06725).
(3) Phosphoribosyl-AMP <=> 5-(5-Phospho-D-ribosylaminoformimino)-1-(5-phosphoribosyl)-imidazole-4-carboxamide. Reaction R04037. No gene is listed for this step.
(4) 5-(5-Phospho-D-ribosylaminoformimino)-1-(5-phosphoribosyl)-imidazole-4-carboxamide <=> N-(5'-Phospho-D-1'-ribulosylformimino)-5-amino-1-(5''-phospho-D-ribosyl)-4-imidazolecarboxamide (R04640, EC 5.3.1.16). Catalysed by phosphoribosyl isomerase A: AM609_04085.
(5) N-(5'-Phospho-D-1'-ribulosylformimino)-5-amino-1-(5''-phospho-D-ribosyl)-4-imidazolecarboxamide <=> D-erythro-1-(Imidazol-4-yl)glycerol 3-phosphate. N-(5'-Phospho-D-1'-ribulosylformimino)-5-amino-1-(5''-phospho-D-ribosyl)-4-imidazolecarboxamide + L-Glutamine <=> D-erythro-1-(Imidazol-4-yl)glycerol 3-phosphate + 1-(5'-Phosphoribosyl)-5-amino-4-imidazolecarboxamide + L-Glutamate (R04558, EC 4.3.2.10). Catalysed by imidazole glycerol-phosphate synthase subunit HisH: AM609_04080.
(6) D-erythro-1-(Imidazol-4-yl)glycerol 3-phosphate <=> 3-(Imidazol-4-yl)-2-oxopropyl phosphate. D-erythro-1-(Imidazol-4-yl)glycerol 3-phosphate <=> 3-(Imidazol-4-yl)-2-oxopropyl phosphate + H2O (R03457, EC 4.2.1.19). Catalysed by imidazoleglycerol-phosphate dehydratase: AM609_04065.
(7) 3-(Imidazol-4-yl)-2-oxopropyl phosphate <=> L-Histidinol phosphate. L-Histidinol phosphate + 2-Oxoglutarate <=> 3-(Imidazol-4-yl)-2-oxopropyl phosphate + L-Glutamate (R03243, EC 2.6.1.9). Catalysed by histidinol-phosphate aminotransferase: AM609_04060, AM609_13360.
(8) L-Histidinol phosphate <=> L-Histidinol. L-Histidinol phosphate + H2O <=> L-Histidinol + Orthophosphate (R03013, EC 3.1.3.15). Catalysed by histidinol-phosphatase: AM609_09810.
(9) L-Histidinol <=> L-Histidinal. L-Histidinol + NAD+ <=> L-Histidinal + NADH + H+ (R03012, EC 1.1.1.23). Catalysed by histidinol dehydrogenase: AM609_04000.
(10) L-Histidinal <=> L-Histidine. L-Histidinal + H2O + NAD+ <=> L-Histidine + NADH + H+ (R01163, EC 1.1.1.23). Catalysed by histidinol dehydrogenase: AM609_04000.

Lysine biosynthesis, succinyl-DAP pathway, aspartate => lysine (module M00016, partly present)
(1) L-Aspartate <=> 4-Phospho-L-aspartate. Reaction R00480 (AM609_13145), as in step 1 of module M00018.
(2) 4-Phospho-L-aspartate <=> L-Aspartate 4-semialdehyde. Reaction R02291 (AM609_13140), as in step 2 of module M00018.
(3) L-Aspartate 4-semialdehyde <=> (2S,4S)-4-Hydroxy-2,3,4,5-tetrahydrodipicolinate. L-Aspartate 4-semialdehyde + Pyruvate <=> (2S,4S)-4-Hydroxy-2,3,4,5-tetrahydrodipicolinate + H2O (R10147, EC 4.3.3.7). Catalysed by 4-hydroxy-tetrahydrodipicolinate synthase: AM609_03540, AM609_03775.
(4) (2S,4S)-4-Hydroxy-2,3,4,5-tetrahydrodipicolinate <=> 2,3,4,5-Tetrahydrodipicolinate. 2,3,4,5-Tetrahydrodipicolinate + NAD+ + H2O <=> (2S,4S)-4-Hydroxy-2,3,4,5-tetrahydrodipicolinate + NADH + H+ (R04198, EC 1.17.1.8). Catalysed by 4-hydroxy-tetrahydrodipicolinate reductase: AM609_03750. Alternatively: 2,3,4,5-Tetrahydrodipicolinate + NADP+ + H2O <=> (2S,4S)-4-Hydroxy-2,3,4,5-tetrahydrodipicolinate + NADPH + H+ (R04199, EC 1.17.1.8). Catalysed by 4-hydroxy-tetrahydrodipicolinate reductase: AM609_03750.
(5) 2,3,4,5-Tetrahydrodipicolinate <=> N-Succinyl-2-L-amino-6-oxoheptanedioate. Succinyl-CoA + 2,3,4,5-Tetrahydrodipicolinate + H2O <=> CoA + N-Succinyl-2-L-amino-6-oxoheptanedioate (R04365, EC 2.3.1.117). Catalysed by 2,3,4,5-tetrahydropyridine-2,6-dicarboxylate N-succinyltransferase: AM609_10655.
(6) N-Succinyl-2-L-amino-6-oxoheptanedioate <=> N-Succinyl-LL-2,6-diaminoheptanedioate. N-Succinyl-LL-2,6-diaminoheptanedioate + 2-Oxoglutarate <=> N-Succinyl-2-L-amino-6-oxoheptanedioate + L-Glutamate (R04475, EC 2.6.1.17). Catalysed by acetylornithine/N-succinyldiaminopimelate aminotransferase: argD.
(7) N-Succinyl-LL-2,6-diaminoheptanedioate <=> LL-2,6-Diaminoheptanedioate. N-Succinyl-LL-2,6-diaminoheptanedioate + H2O <=> Succinate + LL-2,6-Diaminoheptanedioate (R02734, EC 3.5.1.18). Catalysed by succinyl-diaminopimelate desuccinylase: AM609_02930.
(8) LL-2,6-Diaminoheptanedioate <=> meso-2,6-Diaminoheptanedioate. Reaction R02735. No gene is listed for this step.
(9) meso-2,6-Diaminoheptanedioate <=> L-Lysine. meso-2,6-Diaminoheptanedioate <=> L-Lysine + CO2 (R00451, EC 4.1.1.20). Catalysed by diaminopimelate decarboxylase: AM609_09520.

Gluconeogenesis, oxaloacetate => fructose-6P (module M00003, partly present)
(1) Oxaloacetate <=> Phosphoenolpyruvate. GTP + Oxaloacetate <=> GDP + Phosphoenolpyruvate + CO2 (R00431, EC 4.1.1.32). Catalysed by phosphoenolpyruvate carboxykinase (GTP): AM609_01030, AM609_04365. Alternatively: ITP + Oxaloacetate <=> IDP + Phosphoenolpyruvate + CO2 (R00726, EC 4.1.1.32). Catalysed by phosphoenolpyruvate carboxykinase (GTP): AM609_01030, AM609_04365.
(2) Phosphoenolpyruvate <=> 2-Phospho-D-glycerate. Reaction R00658 (eno), as in step 9 of module M00001.
(3) 2-Phospho-D-glycerate <=> 3-Phospho-D-glycerate. Reaction R01518 (gpmA, AM609_07405), as in step 8 of module M00001.
(4) 3-Phospho-D-glycerate <=> 3-Phospho-D-glyceroyl phosphate. Reaction R01512 (pgk), as in step 7 of module M00001.
(5) 3-Phospho-D-glyceroyl phosphate <=> D-Glyceraldehyde 3-phosphate. Reaction R01061 (AM609_06035), as in step 6 of module M00001.
(6) D-Glyceraldehyde 3-phosphate <=> Glycerone phosphate. Reaction R01015 (AM609_06045), as in step 5 of module M00001.
(7) Glycerone phosphate + D-Glyceraldehyde 3-phosphate <=> D-Fructose 1,6-bisphosphate. Reaction R01068 (AM609_13245, AM609_00940, AM609_12290), as in step 4 of module M00001.
(8) D-Fructose 1,6-bisphosphate <=> D-Fructose 6-phosphate. Reaction R00762. No gene is listed for this step.

Methionine biosynthesis, aspartate => homoserine => methionine (module M00017, partly present)
(1) L-Aspartate <=> 4-Phospho-L-aspartate. Reaction R00480 (AM609_13145), as in step 1 of module M00018.
(2) 4-Phospho-L-aspartate <=> L-Aspartate 4-semialdehyde. Reaction R02291 (AM609_13140), as in step 2 of module M00018.
(3) L-Aspartate 4-semialdehyde <=> L-Homoserine. Reaction R01773 (AM609_09455), as in step 3 of module M00018. Alternatively: Reaction R01775 (AM609_09455), as in step 3 of module M00018.
(4) L-Homoserine <=> O-Succinyl-L-homoserine. Succinyl-CoA + L-Homoserine <=> CoA + O-Succinyl-L-homoserine (R01777, EC 2.3.1.46). Catalysed by homoserine O-acetyltransferase/O-succinyltransferase: AM609_11620.
(5) O-Succinyl-L-homoserine <=> L-Cystathionine. Reaction R03260. No gene is listed for this step.
(6) From the product of step 3: L-Homoserine <=> O-Phospho-L-homoserine. Reaction R01771 (AM609_09450), as in step 4 of module M00018.
(7) O-Phospho-L-homoserine <=> L-Cystathionine. Reaction R13363. No gene is listed for this step.
(8) L-Cystathionine <=> L-Homocysteine. L-Cystathionine + H2O <=> L-Homocysteine + Ammonia + Pyruvate (R01286, EC 4.4.1.13). Catalysed by cysteine-S-conjugate beta-lyase: AM609_04280, AM609_15045.
(9) L-Homocysteine <=> L-Methionine. 5-Methyltetrahydropteroyltri-L-glutamate + L-Homocysteine <=> Tetrahydropteroyltri-L-glutamate + L-Methionine (R04405, EC 2.1.1.14). Catalysed by 5-methyltetrahydropteroyltriglutamate--homocysteine methyltransferase: AM609_00255, AM609_04040.

Heme biosynthesis, plants and bacteria, glutamate => heme (module M00121, partly present)
(1) L-Glutamate <=> L-Glutamyl-tRNA(Glu). tRNA(Glu) + L-Glutamate + ATP <=> L-Glutamyl-tRNA(Glu) + Diphosphate + AMP (R05578, EC 6.1.1.17). Catalysed by glutamyl-tRNA synthetase: AM609_04290.
(2) L-Glutamyl-tRNA(Glu) <=> (S)-4-Amino-5-oxopentanoate. Reaction R04109. No gene is listed for this step.
(3) (S)-4-Amino-5-oxopentanoate <=> 5-Aminolevulinate. 5-Aminolevulinate <=> (S)-4-Amino-5-oxopentanoate (R02272, EC 5.4.3.8). Catalysed by glutamate-1-semialdehyde 2,1-aminomutase: AM609_13025.
(4) 5-Aminolevulinate <=> Porphobilinogen. 2 5-Aminolevulinate <=> Porphobilinogen + 2 H2O (R00036, EC 4.2.1.24). Catalysed by porphobilinogen synthase: AM609_13015.
(5) Porphobilinogen <=> Hydroxymethylbilane. 4 Porphobilinogen + H2O <=> Hydroxymethylbilane + 4 Ammonia (R00084, EC 2.5.1.61). Catalysed by hydroxymethylbilane synthase: AM609_13010.
(6) Hydroxymethylbilane <=> Uroporphyrinogen III. Reaction R03165. No gene is listed for this step.
(7) Uroporphyrinogen III <=> Coproporphyrinogen III. Uroporphyrinogen III <=> Coproporphyrinogen III + 4 CO2 (R03197, EC 4.1.1.37). Catalysed by uroporphyrinogen decarboxylase: AM609_13000.
(8) Coproporphyrinogen III <=> Protoporphyrinogen IX. Reaction R03220 or R06895. No gene is listed for this step.
(9) Protoporphyrinogen IX <=> Protoporphyrin. Protoporphyrinogen IX + 3 Oxygen <=> Protoporphyrin + 3 Hydrogen peroxide (R03222, EC 1.3.3.4). Catalysed by protoporphyrinogen/coproporphyrinogen III oxidase: AM609_13005. Alternatively: Protoporphyrinogen IX + 3 Quinone <=> Protoporphyrin + 3 Hydroquinone (R09489, EC 1.3.5.3). Catalysed by menaquinone-dependent protoporphyrinogen oxidase: AM609_07915.
(10) Protoporphyrin <=> Heme. Protoporphyrin + Fe2+ <=> Heme + 2 H+ (R00310, EC 4.98.1.1). Catalysed by protoporphyrin/coproporphyrin ferrochelatase: AM609_12990.

C5 isoprenoid biosynthesis, non-mevalonate pathway (module M00096, partly present)
(1) D-Glyceraldehyde 3-phosphate + Pyruvate <=> 1-Deoxy-D-xylulose 5-phosphate. Pyruvate + D-Glyceraldehyde 3-phosphate <=> 1-Deoxy-D-xylulose 5-phosphate + CO2 (R05636, EC 2.2.1.7). Catalysed by 1-deoxy-D-xylulose-5-phosphate synthase: AM609_07270.
(2) 1-Deoxy-D-xylulose 5-phosphate <=> 2-C-Methyl-D-erythritol 4-phosphate. 2-C-Methyl-D-erythritol 4-phosphate + NADP+ <=> 1-Deoxy-D-xylulose 5-phosphate + NADPH + H+ (R05688, EC 1.1.1.267). Catalysed by 1-deoxy-D-xylulose-5-phosphate reductoisomerase: AM609_08045.
(3) 2-C-Methyl-D-erythritol 4-phosphate <=> 4-(Cytidine 5'-diphospho)-2-C-methyl-D-erythritol. 2-C-Methyl-D-erythritol 4-phosphate + CTP <=> 4-(Cytidine 5'-diphospho)-2-C-methyl-D-erythritol + Diphosphate (R05633, EC 2.7.7.60). Catalysed by 2-C-methyl-D-erythritol 4-phosphate cytidylyltransferase: AM609_15305.
(4) 4-(Cytidine 5'-diphospho)-2-C-methyl-D-erythritol <=> 2-Phospho-4-(cytidine 5'-diphospho)-2-C-methyl-D-erythritol. 4-(Cytidine 5'-diphospho)-2-C-methyl-D-erythritol + ATP <=> 2-Phospho-4-(cytidine 5'-diphospho)-2-C-methyl-D-erythritol + ADP (R05634, EC 2.7.1.148). Catalysed by 4-diphosphocytidyl-2-C-methyl-D-erythritol kinase: AM609_11280.
(5) 2-Phospho-4-(cytidine 5'-diphospho)-2-C-methyl-D-erythritol <=> 2-C-Methyl-D-erythritol 2,4-cyclodiphosphate. 2-Phospho-4-(cytidine 5'-diphospho)-2-C-methyl-D-erythritol <=> 2-C-Methyl-D-erythritol 2,4-cyclodiphosphate + CMP (R05637, EC 4.6.1.12). Catalysed by 2-C-methyl-D-erythritol 2,4-cyclodiphosphate synthase: AM609_12240.
(6) 2-C-Methyl-D-erythritol 2,4-cyclodiphosphate <=> 1-Hydroxy-2-methyl-2-butenyl 4-diphosphate. 2-C-Methyl-D-erythritol 2,4-cyclodiphosphate + 2 Reduced ferredoxin <=> 1-Hydroxy-2-methyl-2-butenyl 4-diphosphate + H2O + 2 Oxidized ferredoxin (R08689, EC 1.17.7.1). Catalysed by (E)-4-hydroxy-3-methylbut-2-enyl-diphosphate synthase: AM609_07995. Alternatively: 1-Hydroxy-2-methyl-2-butenyl 4-diphosphate + H2O + Oxidized flavodoxin <=> 2-C-Methyl-D-erythritol 2,4-cyclodiphosphate + Reduced flavodoxin (R10859, EC 1.17.7.3). Catalysed by (E)-4-hydroxy-3-methylbut-2-enyl-diphosphate synthase: AM609_07995.
(7) 1-Hydroxy-2-methyl-2-butenyl 4-diphosphate <=> Isopentenyl diphosphate. 1-Hydroxy-2-methyl-2-butenyl 4-diphosphate + 2 Reduced ferredoxin + 2 H+ <=> Isopentenyl diphosphate + 2 Oxidized ferredoxin + H2O (R05884, EC 1.17.7.4). Catalysed by 4-hydroxy-3-methylbut-2-en-1-yl diphosphate reductase: AM609_11015.
(8) Isopentenyl diphosphate <=> Dimethylallyl diphosphate. Reaction R01123. No gene is listed for this step.
